SRR9222409.asm1 (Gibbons-Lab/2021_microbiome_course_data): Methionine Metabolism
Organism: an organism or community that the file does not name
27 reactions and 18 genes.
The model file names no subsystems; reactions are grouped by the subsystem or pathway that their identifiers have in BiGG, VMH, KEGG or MetaCyc, so a group may be only a fragment of its pathway.

reaction | equation | compartment | EC | gene rule | PMID
ARD_1: Acireductone dioxygenase | 1,2-Dihydroxy-5-(methylthio)pent-1-en-3-one + O2 → 4-Methylthio-2-oxobutanoate + Formate + H+ | cytosol | 1.13.11.54 | - | -
ARAT: Methionine transaminase | 4-Methylthio-2-oxobutanoate + L-Glutamate ⇌ 2-Oxoglutarate + H+ + L-Methionine | cytosol | 2.6.1.5, 2.6.1.57 | k141_102_8 | -
METAT: Methionine adenosyltransferase | ATP + H2O + L-Methionine → S-Adenosyl-L-methionine + Phosphate + Diphosphate | cytosol | 2.5.1.6 | k141_9_137 or (k141_0_219 and k141_9_137) | -
CYTOM: Cytosine 5 methyltransferase | S-Adenosyl-L-methionine + Cytosine ⇌ 5-Methylcytosine + S-Adenosyl-L-homocysteine + H+ | cytosol | 2.1.1.37 | k141_34_67 | -
AHCYSNS: S-adenosylhomocysteine nucleosidase | S-Adenosyl-L-homocysteine + H2O → Adenine + S-Ribosyl-L-homocysteine | cytosol | 3.2.2.9 | k141_102_129 | -
AHCi: Adenosylhomocysteinase | S-Adenosyl-L-homocysteine + H2O ⇌ Adenosine + L-Homocysteine | cytosol | 3.3.1.1 | k141_112_102 | -
CYSTS: Cystathionine beta synthase | L-Homocysteine + L-Serine → L-Cystathionine + H2O | cytosol | 4.2.1.22 | k141_71_10 | -
CYSTGL: Cystathionine g lyase | L-Cystathionine + H2O → 2-Oxobutanoate + L-Cysteine + Ammonium | cytosol | 4.4.1.1 | k141_0_192 or k141_83_77 | -
METB1: Metb1 (rev) | O Acetyl L homoserine + L-Cysteine ⇌ Acetate + L-Cystathionine + H+ | cytosol | 2.5.1.48 | k141_0_192 | -
HCYSS2 | Acetate + H+ + L-Homocysteine + Sulfite + Oxidized thioredoxin → O Acetyl L homoserine + Reduced thioredoxin + Thiosulfate | cytosol | - | k141_0_192 | -
AHSERL: O acetylhomoserine  thiol  lyase | O Acetyl L homoserine + Methanethiol → Acetate + H+ + L-Methionine | cytosol | 2.5.1.49 | k141_0_192 or (k141_71_10 and k141_83_77) | -
METGL: Methionine g lyase | H2O + L-Methionine → 2-Oxobutanoate + Methanethiol + Ammonium | cytosol | 4.4.1.11 | k141_0_192 or k141_83_77 | -
METOX1s: Methionine oxidation (spontaneous) | Hydrogen peroxide + L-Methionine → H2O + L-Methionine Sulfoxide | cytosol | - | none (spontaneous) | -
METSOXR1: L-methionine-S-oxide reductase | L-Methionine Sulfoxide + Reduced thioredoxin → H2O + L-Methionine + Oxidized thioredoxin | cytosol | 1.8.4.13, 1.8.4.14 | k141_102_16 or k141_83_214 or (k141_102_16 and k141_24_193) | -
METOX2s: Methionine oxidation 2 (spontaneous) | Hydrogen peroxide + L-Methionine → H2O + L-methionine-R-sulfoxide | cytosol | - | none (spontaneous) | -
METSOXR2: L-methionine-R-sulfoxide reductase | L-methionine-R-sulfoxide + Reduced thioredoxin → H2O + L-Methionine + Oxidized thioredoxin | cytosol | 1.8.4.14 | k141_102_16 or k141_83_214 or (k141_102_16 and k141_24_193) or (k141_102_16 and k141_83_214) | -
MS_1 | L-Homocysteine + 5 Methyltetrahydropteroyltri L glutamate C25H36N8O12 ⇌ Tetrahydropteroyltri L glutamate C24H34N8O12 + L-Methionine | cytosol | - | k141_34_48 | -
AHSERL2: O acetylhomoserine  thiol  lyase | O Acetyl L homoserine + Hydrogen sulfide → Acetate + H+ + L-Homocysteine | cytosol | 2.5.1.49 | k141_0_192 or k141_83_77 | -
HCYSMT: Homocysteine S-methyltransferase | S-Adenosyl-L-methionine + L-Homocysteine → S-Adenosyl-L-homocysteine + H+ + L-Methionine | cytosol | 2.1.1.10 | k141_0_236 or k141_67_36 | -
METS: Methionine synthase | 5-Methyltetrahydrofolate + L-Homocysteine → H+ + L-Methionine + 5,6,7,8-Tetrahydrofolate | cytosol | 2.1.1.13 | k141_67_36 | -
SHSL2: O succinylhomoserine lyase  H2S | Hydrogen sulfide + O-Succinyl-L-homoserine ⇌ L-Homocysteine + Succinate + H+ | cytosol | 2.5.1.-, 2.5.1.48 | k141_0_192 or k141_83_77 | -
SHSL2r: O-succinylhomoserine lyase (H2S) | Hydrogen sulfide + O-Succinyl-L-homoserine ⇌ H+ + L-Homocysteine + Succinate | cytosol | 2.5.1.-, 2.5.1.48 | k141_0_192 or k141_83_77 | -
CYSTL: Cystathionine b-lyase | L-Cystathionine + H2O → L-Homocysteine + Ammonium + Pyruvate | cytosol | 4.4.1.8 | k141_0_192 or k141_24_4 or k141_83_170 | -
SHSL1: O-succinylhomoserine lyase (L-cysteine) | L-Cysteine + O-Succinyl-L-homoserine → L-Cystathionine + H+ + Succinate | cytosol | 2.5.1.48 | k141_0_192 or k141_83_77 | -
HSERTA: Homoserine O trans acetylase | Acetyl-CoA + L-Homoserine → O Acetyl L homoserine + CoA | cytosol | 2.3.1.31 | k141_0_192 or k141_78_13 | -
HSST: Homoserine O-succinyltransferase | L-Homoserine + Succinyl-CoA → CoA + O-Succinyl-L-homoserine | cytosol | 2.3.1.46 | k141_78_13 | -
SHSL4r: O succinylhomoserine lyase  elimination   reversible | H2O + O-Succinyl-L-homoserine → 2-Oxobutanoate + H+ + Ammonium + Succinate | cytosol | 2.5.1.48, 4.2.99.9 | k141_0_192 or k141_83_77 | -